# Biosynthesis of various other secondary metabolites - Pseudomonas aeruginosa YL84
KEGG pathway paeg00997
Organism: Pseudomonas aeruginosa YL84 (Prokaryotes > Bacteria > other Gammaproteobacteria > Pseudomonas)
The steps and any description are KEGG's general ones. This genome's genes are matched to them by orthology.
Class: Metabolism > Biosynthesis of other secondary metabolites

Paerucumarin biosynthesis, tyrosine => paerucumarin (module M01068, complete in this genome):
(1) L-Tyrosine => (2S)-3-(4-Hydroxyphenyl)-2-isocyanopropanoate. L-Tyrosine + D-Ribulose 5-phosphate <=> (2S)-3-(4-Hydroxyphenyl)-2-isocyanopropanoate + Hydroxyacetone + Formaldehyde + Orthophosphate + H2O (R12150, EC 4.1.99.24). Catalysed by L-tyrosine isonitrile synthase: AI22_19505.
(2) (2S)-3-(4-Hydroxyphenyl)-2-isocyanopropanoate => (2E)-3-(4-Hydroxyphenyl)-2-isocyanoprop-2-enoate. (2S)-3-(4-Hydroxyphenyl)-2-isocyanopropanoate + 2-Oxoglutarate + Oxygen <=> (2E)-3-(4-Hydroxyphenyl)-2-isocyanoprop-2-enoate + Succinate + CO2 + H2O (R12081, EC 1.14.20.9). Catalysed by L-tyrosine isonitrile desaturase/decarboxylase: AI22_19510.
(3) (2E)-3-(4-Hydroxyphenyl)-2-isocyanoprop-2-enoate <=> Paerucumarin (R12884). Catalysed by paerucumarin biosynthesis protein PvcC: AI22_19515; paerucumarin biosynthesis protein PvcD: AI22_19520.

Modules complete in this genome:
- Paerucumarin biosynthesis, tyrosine => paerucumarin (M01068)
